universal_model_io (krotlkpt/D_glgC_FBA): N-Glycan Degradation
Organism: an organism or community that the file does not name
16 reactions.
The model file names no subsystems; reactions are grouped by the subsystem or pathway that their identifiers have in BiGG, VMH, KEGG or MetaCyc, so a group may be only a fragment of its pathway.

1. Endo-beta-N-acetylglucosaminidase (ENGASE)
   H2O + De-Fuc form of PA6 (w/o peptide linkage) → N-Acetyl-D-glucosamine + De-Fuc, reducing GlcNAc removed form of PA6 (w/o peptide linkage)  (cytosol)

2. SIAASE
   2 H2O + De-Fuc, reducing GlcNAc removed form of PA6 (w/o peptide linkage) → 2 N-Acetylneuraminate + De-Fuc, reducing GlcNAc removed, de-Sia form of PA6 (w/o peptide linkage)  (cytosol)

3. Alpha-fucosidase, lysosomal (FUCASEly)
   H2O + PA6 → L-Fucose + De-Fuc form of PA6  (compartment l)

4. Glycosylasparaginase, lysosomal (GASNASEly)
   H2O + De-Fuc form of PA6 → Asn X Ser FSLASH Thr l + De-Fuc form of PA6 (w/o peptide linkage)  (compartment l)

5. Endo-beta-N-acetylglucosaminidase, lysosomal (ENGASEly)
   H2O + De-Fuc form of PA6 (w/o peptide linkage) → N-Acetyl-D-glucosamine + De-Fuc, reducing GlcNAc removed form of PA6 (w/o peptide linkage)  (compartment l)

6. Sialidase, lysosomal (SIAASEly)
   2 H2O + De-Fuc, reducing GlcNAc removed form of PA6 (w/o peptide linkage) → 2 N-Acetylneuraminate + De-Fuc, reducing GlcNAc removed, de-Sia form of PA6 (w/o peptide linkage)  (compartment l)

7. Beta-galactosidase, lysosomal (GALASE1ly)
   2 H2O + De-Fuc, reducing GlcNAc removed, de-Sia form of PA6 (w/o peptide linkage) → 2 D-Galactose + De-Fuc, reducing GlcNAc removed, de-Sia, de-Gal form of PA6 (w/o peptide linkage)  (compartment l)

8. Beta-N-acetylhexosaminidase, lysosomal (AHEXASEly)
   2 H2O + De-Fuc, reducing GlcNAc removed, de-Sia, de-Gal form of PA6 (w/o peptide linkage) → 2 N-Acetyl-D-glucosamine + (alpha-D-mannosyl)2-beta-D-mannosyl-N-acetylglucosamine  (compartment l)

9. Alpha-mannosidase, lysosomal (A_MANASEly)
   2 H2O + (alpha-D-mannosyl)2-beta-D-mannosyl-N-acetylglucosamine → 2 D-Mannose + Beta-1,4-mannose-N-acetylglucosamine  (compartment l)

10. Beta-mannosidase, lysosomal (B_MANNASEly)
   H2O + Beta-1,4-mannose-N-acetylglucosamine → N-Acetyl-D-glucosamine + D-Mannose  (compartment l)

11. Alpha-mannosidase (A_MANASE)
   2 H2O + (alpha-D-mannosyl)2-beta-D-mannosyl-N-acetylglucosamine → 2 D-Mannose + Beta-1,4-mannose-N-acetylglucosamine  (cytosol)

12. Endo-beta-N-acetylglucosaminidase (ENGASE2)
   H2O + N2m2nmasn (w/o peptide linkage) → N-Acetyl-D-glucosamine + Reducing GlcNAc removed form of n2m2nmasn (w/o peptide)  (cytosol)

13. Alpha-fucosidase, extracellular (FUCASEe)
   H2O + PA6 → L-Fucose + De-Fuc form of PA6  (extracellular space)

14. Glycosylasparaginase, lysosomal (GASNASE2ly)
   H2O + N-Acetyl-beta-D-glucosaminyl-1,2-alpha-D-mannosyl-1,3-(N-acetyl-beta-D-glucosaminyl-1,2-alpha-D-mannosyl-1,6)-(N-acetyl-beta-D-glucosaminyl-1,4)-beta-D-mannosyl-1,4-N-acetyl-beta-D-glucosaminyl-R → Asn X Ser FSLASH Thr l + N2m2nmasn (w/o peptide linkage)  (compartment l)

15. Endo-beta-N-acetylglucosaminidase, lysosomal (ENGASE2ly)
   H2O + N2m2nmasn (w/o peptide linkage) → N-Acetyl-D-glucosamine + Reducing GlcNAc removed form of n2m2nmasn (w/o peptide)  (compartment l)

16. Beta-N-acetylhexosaminidase, lysosomal (AHEXASE2ly)
   3 H2O + Reducing GlcNAc removed form of n2m2nmasn (w/o peptide) → 3 N-Acetyl-D-glucosamine + (alpha-D-mannosyl)2-beta-D-mannosyl-N-acetylglucosamine  (compartment l)